Anaplerotic Reactions in an organism or community that the file does not name
Subsystem of CS_bin_1_pep (JianfengLiu1/Biohydrogen_GEMs_iMeta), a genome-scale metabolic model of an organism or community that the file does not name. It holds 5 reactions and 5 genes.
The model file names no subsystems; reactions are grouped by the subsystem or pathway that their identifiers have in BiGG, VMH, KEGG or MetaCyc, so a group may be only a fragment of its pathway.

1. Malic enzyme (NAD) (ME1), EC 1.1.1.38, 1.1.1.39
   L-Malate + NAD+ → CO2 + NADH + Pyruvate  (cytosol)
   Genes: CS_bin_1_GM001815

2. Malic enzyme (NADP) (ME2), EC 1.1.1.40
   L-Malate + NADP+ → CO2 + NADPH + Pyruvate  (cytosol)
   Genes: CS_bin_1_GM001815

3. Inorganic diphosphatase (PPA), EC 3.6.1.1
   H2O + Diphosphate → H+ + 2 Phosphate  (cytosol)
   Genes: CS_bin_1_GM000160 or CS_bin_1_GM000228 or CS_bin_1_GM001296

4. Inorganic triphosphatase (PPA2), EC 3.6.1.25
   H2O + Inorganic triphosphate → H+ + Phosphate + Diphosphate  (cytosol)
   Genes: CS_bin_1_GM000160

5. Phosphoenolpyruvate carboxykinase (PPCK), EC 4.1.1.49
   ATP + Oxaloacetate → ADP + CO2 + Phosphoenolpyruvate  (cytosol)
   Genes: CS_bin_1_GM001824

Genes: CS_bin_1_GM001815, CS_bin_1_GM000160, CS_bin_1_GM000228, CS_bin_1_GM001296, CS_bin_1_GM001824